One subsystem of Generated by homology with MetaCyc database (JunGeng/Microbiota-D3), a genome-scale metabolic model of an organism or community that the file does not name: 3 reactions and 2 genes.

reaction | equation | compartment | EC | gene rule | PMID
inosine phosphorylase | inosine + phosphate ⇌ hypoxanthine + alpha-D-ribose-1-phosphate | system | 2.4.2.1 | WP_005357278.1 | 11337031
hypoxanthine phosphoribosyltransferase | hypoxanthine + 5-phospho-alpha-D-ribose 1-diphosphate → IMP + diphosphate | system | 2.4.2.8 | WP_005357943.1 | -
adenosine phosphorylase | adenosine + phosphate ⇌ adenine + alpha-D-ribose-1-phosphate | system | 2.4.2.1 | WP_005357278.1 | -

Subsystem: adenine and adenosine salvage III